Fructose and mannose metabolism in Candidatus Liberibacter asiaticus str. gxpsy
Subsystem of Path2Models BMID000000142567, a genome-scale metabolic model of Candidatus Liberibacter asiaticus str. gxpsy. It holds 4 reactions and 3 genes.
The model assigns no subsystems; reactions are grouped by the KEGG pathway of their KEGG reaction, so a group may be only a fragment of its pathway. Arrows are two-way because the pipeline did not curate directions.

1. D-fructose-1,6-bisphosphate D-glyceraldehyde-3-phosphate-lyase (glycerone-phosphate-forming), EC 4.1.2.13
   D-fructofuranose 1,6-bisphosphate(4-) ⇌ D-glyceraldehyde 3-phosphate + glycerone phosphate  (intracellular)
   Genes: WSI_02700

2. D-glyceraldehyde-3-phosphate aldose-ketose-isomerase, EC 5.3.1.1
   glycerone phosphate ⇌ D-glyceraldehyde 3-phosphate  (intracellular)
   Genes: WSI_00320

3. D-Fructose 1-phosphate D-glyceraldehyde-3-phosphate-lyase, EC 4.1.2.13
   D-glyceraldehyde + glycerone phosphate ⇌ D-fructofuranose 1-phosphate(2-)  (intracellular)
   Genes: WSI_02700

4. diphosphate:D-fructose-6-phosphate 1-phosphotransferase, EC 2.7.1.90
   H(+) + D-fructofuranose 1,6-bisphosphate(4-) + phosphate ⇌ diphosphate(3-) + beta-D-fructofuranose 6-phosphate(2-)  (intracellular)
   Genes: WSI_00475